A KEGG organism pathway
Organism: Caulobacter sp. NIBR1757 (Prokaryotes > Bacteria > Alphaproteobacteria > Caulobacter)
Projected from a reference pathway through KEGG orthologs, so not all of it need apply to this organism.
Only part of this genome's gene assignments is listed here.

[Genes]
rplA (AMEJIAPC_01029): large subunit ribosomal protein L1 [K02863]
rplJ (AMEJIAPC_01033): large subunit ribosomal protein L10 [K02864]
rplK (AMEJIAPC_01028): large subunit ribosomal protein L11 [K02867]
rplM (AMEJIAPC_02492): 50S ribosomal protein L13 [K02871]
rplN (AMEJIAPC_01724): large subunit ribosomal protein L14 [K02874]
rplO (AMEJIAPC_01733): large subunit ribosomal protein L15 [K02876]
rplP (AMEJIAPC_01721): large subunit ribosomal protein L16 [K02878]
rplQ (AMEJIAPC_01739): large subunit ribosomal protein L17 [K02879]
rplR (AMEJIAPC_01730): large subunit ribosomal protein L18 [K02881]
rplT (AMEJIAPC_01199): large subunit ribosomal protein L20 [K02887]
rplV (AMEJIAPC_01719): large subunit ribosomal protein L22 [K02890]
rplW (AMEJIAPC_01716): large subunit ribosomal protein L23 [K02892]
rplX (AMEJIAPC_01725): large subunit ribosomal protein L24 [K02895]
rplY (AMEJIAPC_01186): large subunit ribosomal protein L25 [K02897]
rpmA (AMEJIAPC_00698): large subunit ribosomal protein L27 [K02899]
rpmB (AMEJIAPC_03284): large subunit ribosomal protein L28 [K02902]
rpmC (AMEJIAPC_01722): large subunit ribosomal protein L29 [K02904]
rplC (AMEJIAPC_01714): large subunit ribosomal protein L3 [K02906]
rpmD (AMEJIAPC_01732): large subunit ribosomal protein L30 [K02907]
rpmE (AMEJIAPC_03440): large subunit ribosomal protein L31 [K02909]
rpmF (AMEJIAPC_02315): large subunit ribosomal protein L32 [K02911]
rpmG (AMEJIAPC_02532): large subunit ribosomal protein L33 [K02913]
rpmI (AMEJIAPC_01200): large subunit ribosomal protein L35 [K02916]
rpmJ (AMEJIAPC_00052): large subunit ribosomal protein L36 [K02919]
rplE (AMEJIAPC_01726): large subunit ribosomal protein L5 [K02931]
rplL (AMEJIAPC_01034): large subunit ribosomal protein L7/L12 [K02935]
rplI (AMEJIAPC_02083): large subunit ribosomal protein L9 [K02939]
rpsA (AMEJIAPC_00239): small subunit ribosomal protein S1 [K02945]
rpsK (AMEJIAPC_01737): small subunit ribosomal protein S11 [K02948]
rpsL (AMEJIAPC_01042): small subunit ribosomal protein S12 [K02950]
rpsM (AMEJIAPC_01736): small subunit ribosomal protein S13 [K02952]
rpsN (AMEJIAPC_01727): small subunit ribosomal protein S14 [K02954]
rpsO (AMEJIAPC_00250): small subunit ribosomal protein S15 [K02956]
rpsQ (AMEJIAPC_01723): small subunit ribosomal protein S17 [K02961]
rpsR (AMEJIAPC_02084): small subunit ribosomal protein S18 [K02963]
rpsS (AMEJIAPC_01718): small subunit ribosomal protein S19 [K02965]
rpsB (AMEJIAPC_01675): small subunit ribosomal protein S2 [K02967]
rpsU (AMEJIAPC_00358): small subunit ribosomal protein S21 [K02970]
rpsC (AMEJIAPC_01720): small subunit ribosomal protein S3 [K02982]
rpsD (AMEJIAPC_02153): small subunit ribosomal protein S4 [K02986]
rpsE (AMEJIAPC_01731): small subunit ribosomal protein S5 [K02988]
rpsF (AMEJIAPC_02085): small subunit ribosomal protein S6 [K02990]
rpsG (AMEJIAPC_01043): small subunit ribosomal protein S7 [K02992]
rpsH (AMEJIAPC_01728): small subunit ribosomal protein S8 [K02994]
rpsI (AMEJIAPC_02491): small subunit ribosomal protein S9 [K02996]

Name of this pathway: Ribosome - Caulobacter sp. NIBR1757
KEGG pathway caub03010
Class: Genetic Information Processing > Translation
